One subsystem of AGORA2 Helicobacter pylori GAM120Ai, a genome-scale metabolic model of Helicobacter pylori GAM120Ai, version 2.01: 8 reactions and 7 genes.
Reactions are grouped by the subsystem they have in other AGORA2 strains.

1. 8-amino-7-oxononanoate synthase, EC 2.3.1.47
   L-alanine + H+ + Pimeloyl-CoA <-> 8-Amino-7-oxononanoate + CO2 + CoA  (cytoplasm)

2. adenosylmethionine-8-amino-7-oxononanoate transaminase, EC 2.6.1.62
   8-Amino-7-oxononanoate + S-Adenosyl-L-methionine <-> S-Adenosyl-4-methylthio-2-oxobutanoate + 7,8-Diaminononanoate  (cytoplasm)
   Genes: 1159029.3.441.peg

3. dethiobiotin synthase, EC 6.3.3.3
   ATP + CO2 + 7,8-Diaminononanoate -> ADP + Dethiobiotin + 3 H+ + phosphate  (cytoplasm)
   Genes: 1159029.3.262.peg

4. Biotin synthase, EC 2.8.1.6
   S-Adenosyl-L-methionine + Dethiobiotin + Sulfur -> Biotin + 5-Deoxyadenosine + H+ + L-methionine  (cytoplasm)
   Genes: 1159029.3.959.peg

5. Biotin sulfoxide reductase, EC 1.-.-.-
   d-biotin d-sulfoxide + H+ + NADH -> Biotin + H2O + NAD+  (cytoplasm)
   Genes: HMPREF1401_RS09070

6. Biotin sulfoxide reductase, EC 1.-.-.-
   d-biotin d-sulfoxide + H+ + NADPH -> Biotin + H2O + NADP+  (cytoplasm)
   Genes: HMPREF1401_RS09070

7. biotin-carboxyl-carrier-protein:carbon-dioxide ligase (ADP-forming)
   Holocarboxylase (biotin covalent bound to Lys residue of apoC) + ATP + Bicarbonate -> ADP + Carboxybiotin-carboxyl-carrier protein + H+ + phosphate  (cytoplasm)
   Genes: HMPREF1401_RS02860 and unknown gene and HMPREF1401_RS02855 and unknown gene

8. Malonyl-CoA methyltransferase BioC, EC 2.1.1.197
   S-Adenosyl-L-methionine + Malonyl-CoA -> S-Adenosyl-L-homocysteine + Malonyl-CoA methyl ester  (cytoplasm)
   Genes: 1159029.3.1206_2.peg

Genes: 1159029.3.441.peg, HMPREF1401_RS09070, HMPREF1401_RS02860, HMPREF1401_RS02855, 1159029.3.959.peg, 1159029.3.262.peg, 1159029.3.1206_2.peg

Subsystem: Biotin metabolism